One subsystem of SRR9205657.asm1 (Gibbons-Lab/2021_microbiome_course_data), a genome-scale metabolic model of an organism or community that the file does not name: 6 reactions and 6 genes.
The model file names no subsystems; reactions are grouped by the subsystem or pathway that their identifiers have in BiGG, VMH, KEGG or MetaCyc, so a group may be only a fragment of its pathway.

reaction | equation | compartment | EC | gene rule | PMID
2 Methylprop 2 enoyl CoA  2 Methylbut 2 enoyl CoA | Trans-2-Methylbut-2-enoyl-CoA + H2O → (S)-3-Hydroxy-2-methylbutyryl-CoA | cytosol | 4.2.1.17 | k141_106_24 | -
3 hydroxyacyl CoA dehydrogenase  2 Methylacetoacetyl CoA | (S)-3-Hydroxy-2-methylbutyryl-CoA + NAD+ ⇌ 2-Methyl-3-acetoacetyl-CoA + H+ + NADH | cytosol | 1.1.1.178, 1.1.1.35 | k141_128_17 | -
2-Methylacetyl-CoA thiolase | 2-Methyl-3-acetoacetyl-CoA + CoA → Acetyl-CoA + Propanoyl-CoA | cytosol | 2.3.1.16, 2.3.1.9 | - | -
2-oxoisovalerate dehydrogenase (acylating; 4-methyl-2-oxopentaoate) | 4-Methyl-2-oxopentanoate + CoA + NAD+ ⇌ CO2 + Isovaleryl-CoA + NADH | cytosol | 1.2.1.25 | (k141_123_86 and k141_28_2) or (k141_28_1 and k141_28_2) or (k141_28_2 and k141_97_32) or (k141_123_86 and k141_28_1 and k141_28_2) or (k141_28_1 and k141_28_2 and k141_97_32) | -
2-oxoisovalerate dehydrogenase (acylating; 3-methyl-2-oxobutanoate) | 3-Methyl-2-oxobutanoate + CoA + NAD+ → CO2 + Isobutyryl-CoA + NADH | cytosol | 1.2.1.25 | (k141_123_86 and k141_28_2) or (k141_28_1 and k141_28_2) or (k141_28_2 and k141_97_32) or (k141_123_86 and k141_28_1 and k141_28_2) or (k141_28_1 and k141_28_2 and k141_97_32) | -
2-oxoisovalerate dehydrogenase (acylating; 3-methyl-2-oxopentanoate) | (S)-3-Methyl-2-oxopentanoate + CoA + NAD+ → 2-Methylbutanoyl-CoA + CO2 + NADH | cytosol | 1.2.1.25 | (k141_123_86 and k141_28_2) or (k141_28_1 and k141_28_2) or (k141_28_2 and k141_97_32) or (k141_123_86 and k141_28_1 and k141_28_2) or (k141_28_1 and k141_28_2 and k141_97_32) | -

Genes: k141_106_24, k141_128_17, k141_123_86, k141_28_2, k141_28_1, k141_97_32

Subsystem: Valine, leucine and isoleucine degradation